4 hydroxyphenylacetate catabolism in an organism or community that the file does not name
Subsystem of 6D02 (sirno/niche_expansion_data), a genome-scale metabolic model of an organism or community that the file does not name. It holds 4 reactions and 1 gene.
The model file names no subsystems; reactions are grouped by the subsystem or pathway that their identifiers have in BiGG, VMH, KEGG or MetaCyc, so a group may be only a fragment of its pathway.

1. 3 4 dihydroxyphenylacetate 2 3 dioxygenase, EC 1.13.11.15
   O2 + 3-4-Dihydroxyphenylacetate => H+ + 2-Hydroxy-5-carboxymethylmuconate-Semialdehyde  (cytosol)

2. 5 carboxy 2 oxohept 3 enedioate decarboxylation
   H+ + 5-Carboxy-2-oxohept-3-enedioate => CO2 + 2-Hydroxyhepta-2-4-dienedioate  (cytosol)
   Genes: SEED_fig_226_8_peg_1298

3. 2hh24dd hydratase
   H2O + 2-Hydroxyhepta-2-4-dienedioate => 4-Hydroxy-2-ketopimelate  (cytosol)

4. 4h2kpi Lyase, EC 4.1.2.52
   4-Hydroxy-2-ketopimelate => Pyruvate + Succinic semialdehyde  (cytosol)